Path2Models BMID000000141069: Bisphenol degradation
Organism: Salmonella enterica subsp. arizonae serovar 62:z4,z23:- str. RSK2980
1 reaction and 1 gene.
The model assigns no subsystems; reactions are grouped by the KEGG pathway of their KEGG reaction, so a group may be only a fragment of its pathway. Arrows are two-way because the pipeline did not curate directions.

1. R09105 (MNXR18600_i), EC 3.1.1.-
   H(+) + 4-hydroxybenzoate + hydroquinone <=> 4-Hydroxyphenyl-4-hydroxybenzoate + H2O  (intracellular)
   Genes: SARI_02444